SRR9206471.asm1 (Gibbons-Lab/2021_microbiome_course_data): Cell Envelope Biosynthesis
Organism: an organism or community that the file does not name
44 reactions and 32 genes.
The model file names no subsystems; reactions are grouped by the subsystem or pathway that their identifiers have in BiGG, VMH, KEGG or MetaCyc, so a group may be only a fragment of its pathway.

reaction | equation | compartment | EC | gene rule | PMID
3-hydroxyacyl-[acyl-carrier-protein] dehydratase (n-C8:0) | (R)-3-Hydroxyoctanoyl-[acyl-carrier protein] -> H2O + Trans-Oct-2-enoyl-[acyl-carrier protein] | cytosol | 2.3.1.-, 2.3.1.85, 2.3.1.86, 4.2.1.58, 4.2.1.59, 4.2.1.61 | k141_105_25 | -
Enoyl-[acyl-carrier-protein] reductase (NADH) (n-C8:0) | H+ + NADH + Trans-Oct-2-enoyl-[acyl-carrier protein] -> NAD+ + Octanoyl-ACP (n-C8:0ACP) | cytosol | 2.3.1.- | k141_133_25 | -
Fatty-acyl-ACP hydrolase | H2O + Octanoyl-ACP (n-C8:0ACP) -> Acyl carrier protein + H+ + Octanoate (n-C8:0) | cytosol | 3.1.2.21 | - | -
Acyl-[acyl-carrier-protein] synthetase  (n-C14:1) | Acyl carrier protein + ATP + Tetradecenoate (n-C14:1) -> AMP + Diphosphate + Cis-tetradec-7-enoyl-[acyl-carrier protein] (n-C14:1) | cytosol | 6.2.1.20 | k141_37_88 or k141_86_15 or (k141_27_202 and k141_37_88) | -
Acyl-[acyl-carrier-protein] synthetase  (n-C16:1) | Acyl carrier protein + ATP + Hexadecenoate (n-C16:1) -> AMP + Cis-hexadec-9-enoyl-[acyl-carrier protein] (n-C16:1) + Diphosphate | cytosol | - | k141_37_88 or k141_86_15 or (k141_27_202 and k141_37_88) | -
Acyl-[acyl-carrier-protein] synthetase  (n-C12:0) | Acyl carrier protein + ATP + Dodecanoate (n-C12:0) -> AMP + Dodecanoyl-ACP (n-C12:0ACP) + Diphosphate | cytosol | 6.2.1. | k141_37_88 or k141_86_15 or (k141_27_202 and k141_37_88) | -
Acyl-[acyl-carrier-protein] synthetase  (n-C8:0) | Acyl carrier protein + ATP + Octanoate (n-C8:0) -> AMP + Octanoyl-ACP (n-C8:0ACP) + Diphosphate | cytosol | 6.2.1. | k141_37_88 or k141_86_15 or (k141_27_202 and k141_37_88) | -
D-alanine-D-alanine ligase (reversible) | 2 D-Alanine + ATP <-> ADP + D-Alanyl-D-alanine + H+ + Phosphate | cytosol | 6.3.2.4 | k141_32_23 | -
UDP-N-acetylmuramoyl-L-alanyl-D-glutamyl-meso-2,6-diaminopimeloyl-D-alanyl-D-alanine synthetase | D-Alanyl-D-alanine + ATP + UDP-N-acetylmuramoyl-L-alanyl-D-gamma-glutamyl-meso-2,6-diaminopimelate -> ADP + H+ + Phosphate + UDP-N-acetylmuramoyl-L-alanyl-D-glutamyl-meso-2,6-diaminopimeloyl-D-alanyl-D-alanine | cytosol | 6.3.2.10 | k141_132_28 | -
Phospho-N-acetylmuramoyl-pentapeptide-transferase (meso-2,6-diaminopimelate) | Undecaprenyl phosphate + UDP-N-acetylmuramoyl-L-alanyl-D-glutamyl-meso-2,6-diaminopimeloyl-D-alanyl-D-alanine -> Undecaprenyl-diphospho-N-acetylmuramoyl-L-alanyl-D-glutamyl-meso-2,6-diaminopimeloyl-D-alanyl-D-alanine + UMP | cytosol | 2.7.8.13 | k141_37_160 | -
UDP-N-acetylglucosamine-N-acetylmuramyl-(pentapeptide)pyrophosphoryl-undecaprenol N-acetylglucosamine transferase | UDP-N-acetyl-D-glucosamine + Undecaprenyl-diphospho-N-acetylmuramoyl-L-alanyl-D-glutamyl-meso-2,6-diaminopimeloyl-D-alanyl-D-alanine -> H+ + Undecaprenyl-diphospho-N-acetylmuramoyl-(N-acetylglucosamine)-L-ala-D-glu-meso-2,6-diaminopimeloyl-D-ala-D-ala + UDP | cytosol | 2.4.1.227 | k141_37_157 | -
Fatty-acid-CoA ligase (decanoate transport via vectoral Co-A coupling) | ATP [cytosol] + CoA [cytosol] + Decanoate (n-C10:0) [periplasm] + H+ [periplasm] -> AMP [cytosol] + Decanoyl-CoA (n-C10:0CoA) [cytosol] + H+ [cytosol] + Diphosphate [cytosol] | several | - | k141_146_18 or k141_15_16 or k141_77_3 or k141_86_15 | -
Fatty-acid-CoA thioesterase (decanoate) | Decanoyl-CoA (n-C10:0CoA) + H2O -> CoA + Decanoate (n-C10:0) + H+ | cytosol | 3.1.2.2 | - | -
Fatty-acid-CoA ligase (dodecanoate transport via vectoral Co-A coupling) | ATP [cytosol] + CoA [cytosol] + Dodecanoate (n-C12:0) [periplasm] + H+ [periplasm] -> AMP [cytosol] + Dodecanoyl-CoA (n-C12:0CoA) [cytosol] + H+ [cytosol] + Diphosphate [cytosol] | several | - | k141_146_18 or k141_15_16 or k141_77_3 or k141_86_15 | -
Fatty-acid-CoA thioesterase (dodecanoate) | Dodecanoyl-CoA (n-C12:0CoA) + H2O -> CoA + Dodecanoate (n-C12:0) + H+ | cytosol | 3.1.2.2 | - | -
Fatty-acid-CoA ligase (tetradecanoate transport via vectoral Co-A coupling) | ATP [cytosol] + CoA [cytosol] + H+ [periplasm] + Tetradecanoate (n-C14:0) [periplasm] -> AMP [cytosol] + H+ [cytosol] + Diphosphate [cytosol] + Tetradecanoyl-CoA (n-C14:0CoA) [cytosol] | several | - | k141_146_18 or k141_15_16 or k141_77_3 or k141_86_15 | -
Fatty-acid-CoA thioesterase (tetradecanoate) | H2O + Tetradecanoyl-CoA (n-C14:0CoA) -> CoA + H+ + Tetradecanoate (n-C14:0) | cytosol | 3.1.2.2 | - | -
Fatty-acid-CoA ligase (tetradecenoate transport via vectoral Co-A coupling) | ATP [cytosol] + CoA [cytosol] + H+ [periplasm] + Tetradecenoate (n-C14:1) [periplasm] -> AMP [cytosol] + H+ [cytosol] + Diphosphate [cytosol] + Tetradecenoyl-CoA (n-C14:1CoA) [cytosol] | several | - | k141_146_18 or k141_15_16 or k141_77_3 or k141_86_15 | -
Fatty-acid-CoA thioesterase (tetradecenoate) | H2O + Tetradecenoyl-CoA (n-C14:1CoA) -> CoA + H+ + Tetradecenoate (n-C14:1) | cytosol | - | - | -
Fatty-acid-CoA ligase (hexadecanoate transport via vectoral Co-A coupling) | ATP [cytosol] + CoA [cytosol] + H+ [periplasm] + Hexadecanoate (n-C16:0) [periplasm] -> AMP [cytosol] + H+ [cytosol] + Palmitoyl-CoA (n-C16:0CoA) [cytosol] + Diphosphate [cytosol] | several | - | k141_146_18 or k141_15_16 or k141_77_3 or k141_86_15 | -
Fatty-acid-CoA thioesterase (hexadecanoate) | H2O + Palmitoyl-CoA (n-C16:0CoA) -> CoA + H+ + Hexadecanoate (n-C16:0) | cytosol | 3.1.2.2, 3.1.2.22 | - | -
Fatty-acid-CoA ligase (hexadecenoate transport via vectoral Co-A coupling) | ATP [cytosol] + CoA [cytosol] + H+ [periplasm] + Hexadecenoate (n-C16:1) [periplasm] -> AMP [cytosol] + H+ [cytosol] + Hexadecenoyl-CoA (n-C16:1CoA) [cytosol] + Diphosphate [cytosol] | several | - | k141_146_18 or k141_15_16 or k141_77_3 or k141_86_15 | -
Fatty-acid-CoA thioesterase (hexadecenoate) | H2O + Hexadecenoyl-CoA (n-C16:1CoA) -> CoA + H+ + Hexadecenoate (n-C16:1) | cytosol | - | - | -
Fatty-acid-CoA ligase (octadecanoate transport via vectoral Co-A coupling) | ATP [cytosol] + CoA [cytosol] + H+ [periplasm] + Octadecanoate (n-C18:0) [periplasm] -> AMP [cytosol] + H+ [cytosol] + Diphosphate [cytosol] + Stearoyl-CoA (n-C18:0CoA) [cytosol] | several | - | k141_146_18 or k141_15_16 or k141_77_3 or k141_86_15 | -
Fatty-acid-CoA ligase (octadecenoate transport via vectoral Co-A coupling) | ATP [cytosol] + CoA [cytosol] + H+ [periplasm] + Octadecenoate (n-C18:1) [periplasm] -> AMP [cytosol] + H+ [cytosol] + Octadecenoyl-CoA (n-C18:1CoA) [cytosol] + Diphosphate [cytosol] | several | - | k141_146_18 or k141_15_16 or k141_77_3 or k141_86_15 | -
Fatty-acid-CoA thioesterase (octadecenoate) | H2O + Octadecenoyl-CoA (n-C18:1CoA) -> CoA + H+ + Octadecenoate (n-C18:1) | cytosol | - | - | -
Fatty-acid-CoA ligase (hexanoate transport via vectoral Co-A coupling) | ATP [cytosol] + CoA [cytosol] + H+ [periplasm] + Hexanoate (n-C6:0) [periplasm] -> AMP [cytosol] + H+ [cytosol] + Hexanoyl-CoA (n-C6:0CoA) [cytosol] + Diphosphate [cytosol] | several | - | k141_146_18 or k141_15_16 or k141_77_3 or k141_86_15 | -
Fatty-acid-CoA thioesterase (hexanoate) | H2O + Hexanoyl-CoA (n-C6:0CoA) -> CoA + H+ + Hexanoate (n-C6:0) | cytosol | - | - | -
Fatty-acid-CoA ligase (octanoate transport via vectoral Co-A coupling) | ATP [cytosol] + CoA [cytosol] + H+ [periplasm] + Octanoate (n-C8:0) [periplasm] -> AMP [cytosol] + H+ [cytosol] + Octanoyl-CoA (n-C8:0CoA) [cytosol] + Diphosphate [cytosol] | several | - | k141_146_18 or k141_15_16 or k141_77_3 or k141_86_15 | -
Glucosamine-1-phosphate N-acetyltransferase | Acetyl-CoA + D-Glucosamine 1-phosphate -> N-Acetyl-D-glucosamine 1-phosphate + CoA + H+ | cytosol | 2.3.1.157, 2.3.1.4 | k141_102_11 or k141_110_52 or k141_129_44 | -
UDP-N-acetylglucosamine diphosphorylase | N-Acetyl-D-glucosamine 1-phosphate + H+ + UTP -> Diphosphate + UDP-N-acetyl-D-glucosamine | cytosol | 2.7.7.23 | k141_102_11 or k141_110_52 or k141_129_44 | -
UDP-N-acetylglucosamine 1-carboxyvinyltransferase | Phosphoenolpyruvate + UDP-N-acetyl-D-glucosamine -> Phosphate + UDP-N-acetyl-3-O-(1-carboxyvinyl)-D-glucosamine | cytosol | 2.5.1.7 | k141_27_67 | -
UDP-N-acetylenolpyruvoylglucosamine reductase | H+ + NADPH + UDP-N-acetyl-3-O-(1-carboxyvinyl)-D-glucosamine -> NADP+ + UDP-N-acetylmuramate | cytosol | 1.3.1.98 | k141_110_37 | -
UDP-N-acetylmuramoyl-L-alanine synthetase | L-Alanine + ATP + UDP-N-acetylmuramate -> ADP + H+ + Phosphate + UDP-N-acetylmuramoyl-L-alanine | cytosol | 6.3.2.8 | k141_37_156 or k141_37_159 | -
UDP-N-acetylmuramoyl-L-alanyl-D-glutamate synthetase | ATP + D-Glutamate + UDP-N-acetylmuramoyl-L-alanine -> ADP + H+ + Phosphate + UDP-N-acetylmuramoyl-L-alanyl-D-glutamate | cytosol | 6.3.2.9 | k141_37_159 | -
UDP-N-acetylmuramoyl-L-alanyl-D-glutamyl-meso-2,6-diaminopimelate synthetase | Meso-2,6-Diaminoheptanedioate + ATP + UDP-N-acetylmuramoyl-L-alanyl-D-glutamate -> ADP + H+ + Phosphate + UDP-N-acetylmuramoyl-L-alanyl-D-gamma-glutamyl-meso-2,6-diaminopimelate | cytosol | 6.3.2.13 | k141_37_161 | -
UTP-glucose-1-phosphate uridylyltransferase (irreversible) | D-Glucose 1-phosphate + H+ + UTP -> Diphosphate + UDPglucose | cytosol | 2.7.7.64, 2.7.7.9 | k141_129_44 or k141_27_76 | -
Glutamine-fructose-6-phosphate transaminase | D-Fructose 6-phosphate + L-Glutamine -> D-Glucosamine 6-phosphate + L-Glutamate | cytosol | 2.6.1.16 | k141_153_40 | -
Phosphoglucosamine mutase | D-Glucosamine 1-phosphate <-> D-Glucosamine 6-phosphate | cytosol | 5.4.2.10 | k141_133_35 or k141_135_42 | -
Glutamate racemase | D-Glutamate <-> L-Glutamate | cytosol | 5.1.1.3 | k141_32_32 | -
Mannose-1-phosphate guanylyltransferase (GDP) | GDP + H+ + D-Mannose 1-phosphate -> GDP-D-mannose + Phosphate | cytosol | 2.7.7.22 | k141_129_44 or k141_153_36 or k141_21_37 or k141_37_190 | -
Myo-inositol 1-phosphatase | H2O + 1D-myo-Inositol 1-phosphate -> Myo-Inositol + Phosphate | cytosol | 3.1.3.25 | k141_107_41 or k141_78_140 | -
Undecaprenyl-diphosphatase | H2O + Undecaprenyl diphosphate -> H+ + Phosphate + Undecaprenyl phosphate | cytosol | - | k141_128_17 or k141_72_14 | -
Undecaprenyl-diphosphatase (periplasm) | H2O + Undecaprenyl diphosphate -> H+ + Phosphate + Undecaprenyl phosphate | extracellular space | - | k141_72_14 | -